One subsystem of Gut microbiome atlas model msp_0639, a genome-scale metabolic model of Faecalibacterium prausnitzii 6 (metagenomic species pangenome msp_0639): 18 reactions.
The model file names no subsystems; reactions are grouped by the subsystem or pathway that their identifiers have in BiGG, VMH, KEGG or MetaCyc, so a group may be only a fragment of its pathway.

1. ATP:oxaloacetate carboxy-lyase (transphosphorylating), EC 4.1.1.49
   ATP + Oxaloacetate + H+ => ADP + CO2 + Phosphoenolpyruvate  (cytosol)

2. ATP:pyruvate O2-phosphotransferase, EC 2.7.1.40
   ADP + Phosphoenolpyruvate => ATP + Pyruvate  (cytosol)

3. pyruvate:thiamin diphosphate acetaldehydetransferase, EC 1.2.4.1, 2.2.1.6, 4.1.1.1
   Pyruvate + TPP + H+ => CO2 + 2-Hydroxyethyl-ThPP  (cytosol)

4. pyruvate:ferredoxin 2-oxidoreductase (CoA-acetylating), EC 1.2.7.1
   CoA + Pyruvate + 2 Oxidizedferredoxin => CO2 + Acetyl-CoA + 2 H+ + 2 Reducedferredoxin  (cytosol)

5. 2-Phospho-D-glycerate hydro-lyase, EC 4.2.1.11
   2-Phospho-D-glycerate <=> H2O + Phosphoenolpyruvate  (cytosol)

6. alpha-D-Glucose 1-phosphate 1,6-phosphomutase, EC 5.4.2.2, 5.4.2.5
   Glucose-1-phosphate <=> D-glucose-6-phosphate  (cytosol)

7. alpha-D-Glucose 6-phosphate ketol-isomerase, EC 5.1.3.15, 5.3.1.9
   D-glucose-6-phosphate <=> beta-D-Glucose 6-phosphate  (cytosol)

8. beta-D-Glucose 6-phosphate ketol-isomerase, EC 5.3.1.9
   beta-D-Glucose 6-phosphate <=> D-fructose-6-phosphate  (cytosol)

9. D-Glyceraldehyde-3-phosphate ketol-isomerase, EC 5.3.1.1
   Glyceraldehyde3-phosphate <=> Glycerone-phosphate  (cytosol)

10. ATP:3-phospho-D-glycerate 1-phosphotransferase, EC 2.7.2.3
   ADP + 1,3-Bisphospho-D-glycerate => ATP + H+ + 3-Phosphoglycerate  (cytosol)

11. 2-Phospho-D-glycerate 2,3-phosphomutase, EC 5.4.2.1, 5.4.2.4
   2-Phospho-D-glycerate <=> 3-Phosphoglycerate  (cytosol)

12. alpha-D-Glucose 1-epimerase, EC 5.1.3.3
   D-Glucose <=> beta-D-Glucose  (cytosol)

13. ATP:D-glucose 6-phosphotransferase, EC 2.7.1.1, 2.7.1.2
   ATP + beta-D-Glucose => ADP + beta-D-Glucose 6-phosphate  (cytosol)

14. Protein-N(pai)-phosphohistidine:sugar N(pai)-phosphotransferase, EC 2.7.1.69
   D-Glucose + H+ + Protein N-pros-phosphohistidine => D-glucose-6-phosphate + Protein histidine  (cytosol)

15. Protein-N(pai)-phosphohistidine:sugar N(pai)-phosphotransferase, EC 2.7.1.69
   H+ + Salicin + Protein N-pros-phosphohistidine => Salicin-6P + Protein histidine  (cytosol)

16. Salicin 6-phosphate glucohydrolase, EC 3.2.1.86
   H2O + Salicin-6P => beta-D-Glucose 6-phosphate + Saligenin  (cytosol)

17. Protein-N(pai)-phosphohistidine:sugar N(pai)-phosphotransferase, EC 2.7.1.69
   H+ + Ursin + Protein N-pros-phosphohistidine => Arbutin-6P + Protein histidine  (cytosol)

18. Arbutin 6-phosphate glucohydrolase, EC 3.2.1.86
   H2O + Arbutin-6P => Quinol + beta-D-Glucose 6-phosphate  (cytosol)

Subsystem: Glycolysis / Gluconeogenesis